# Sulfur cycle - Nonlabens ulvanivorans
KEGG pathway nul01320
Organism: Nonlabens ulvanivorans (Prokaryotes > Bacteria > Bacteroidota > Nonlabens)
Projected from a reference pathway through KEGG orthologs, so not all of it need apply to this organism.
Only part of this genome's gene assignments is listed here.
Class: Pathway map

Reactions
  Sulfite => Hydrogen sulfide. Hydrogen sulfide + 3 NADP+ + 3 H2O <=> Sulfite + 3 NADPH + 3 H+ (R00858, EC 1.8.1.2). Catalysed by sulfite reductase (NADPH) flavoprotein alpha-component: R1T42_08965.
